Steroid biosynthesis in Owenweeksia hongkongensis (strain DSM 17368 / JCM 12287 / NRRL B-23963)
Subsystem of Path2Models BMID000000140844, a genome-scale metabolic model of Owenweeksia hongkongensis (strain DSM 17368 / JCM 12287 / NRRL B-23963). It holds 2 reactions and 1 gene.
The model assigns no subsystems; reactions are grouped by the KEGG pathway of their KEGG reaction, so a group may be only a fragment of its pathway. Arrows are two-way because the pipeline did not curate directions.

reaction | equation | compartment | EC | gene rule | PMID
farnesyl-diphosphate:farnesyl-diphosphate farnesyltransferase | 2 Farnesyl diphosphate <-> diphosphate(3-) + presqualene diphosphate | intracellular | 2.5.1.-, 2.5.1.103, 2.5.1.21, 2.5.1.96 | MetaCyc_GHWV_3541_MONOMER | -
presqualene-diphosphate diphosphate-lyase (reducing, squalene-forming) | H(+) + presqualene diphosphate + NADPH <-> diphosphate(3-) + squalene + NADP(+) | intracellular | 1.3.1.-, 1.3.1.96, 2.5.1.21 | MetaCyc_GHWV_3541_MONOMER | -